One subsystem of Path2Models BMID000000140211, a genome-scale metabolic model of Pelagibacter sp. (strain IMCC9063): 14 reactions and 23 genes.
The model assigns no subsystems; reactions are grouped by the KEGG pathway of their KEGG reaction, so a group may be only a fragment of its pathway. Arrows are two-way because the pipeline did not curate directions.

1. UDP-N-acetylmuramoyl-L-alanyl-D-glutamyl-meso-2,6-diaminoheptanedioate:D-alanyl-D-alanine ligase(ADP-forming), EC 6.3.2.10, 6.3.2.15
   H(+) + UDP-N-acetylmuramoyl-L-alanyl-D-glutamyl-6-carboxy-L-lysyl-D-alanyl-D-alanine + ADP + phosphate <=> UDP-N-acetylmuramoyl-L-alanyl-D-gamma-glutamyl-meso-2,6-diaminoheptanedioate(4-) + ATP + D-alanyl-D-alanine  (intracellular)
   Genes: SAR11G3_00754 or MetaCyc_GHAA_770_MONOMER or MetaCyc_GHAA_771_MONOMER
   KEGG R04617

2. D-alanine:D-alanine ligase (ADP-forming), EC 6.3.2.4
   H(+) + D-alanyl-D-alanine + ADP + phosphate <=> 2 D-alanine zwitterion + ATP  (intracellular)
   Genes: SAR11G3_00763 or SAR11G3_01408 or MetaCyc_GHAA_779_MONOMER or MetaCyc_GHAA_1442_MONOMER
   KEGG R01150

3. UDP-N-acetylmuramoyl-L-alanyl-D-glutamyl-L-lysine:alanyl-D-alanine ligase (ADP-forming), EC 6.3.2.10
   H(+) + ADP + UDP-N-acetyl-alpha-D-muramoyl-L-alanyl-gamma-D-glutamyl-L-lysyl-D-alanyl-D-alanine + phosphate <=> ATP + D-alanyl-D-alanine + UDP-N-acetylmuramoyl-L-alanyl-D-gamma-glutamyl-L-lysine(3-)  (intracellular)
   Genes: SAR11G3_00754
   KEGG R04573

4. UDP-N-acetylmuramoyl-L-alanyl-D-glutamate:(L)-meso-2,6-diaminoheptanedioate gamma-ligase (ADP-forming), EC 6.3.2.13
   H(+) + UDP-N-acetylmuramoyl-L-alanyl-D-gamma-glutamyl-meso-2,6-diaminoheptanedioate(4-) + ADP + phosphate <=> ATP + meso-2,6-diaminopimelic acid dizwitterion + UDP-N-acetylmuramoyl-L-alanyl-D-glutamate(4-)  (intracellular)
   Genes: SAR11G3_00753 or MetaCyc_GHAA_769_MONOMER
   KEGG R02788

5. UDP-N-acetylmuramoyl-L-alanine:D-glutamate ligase(ADP-forming), EC 6.3.2.9
   H(+) + ADP + phosphate + UDP-N-acetylmuramoyl-L-alanyl-D-glutamate(4-) <=> UDP-N-acetylmuramoyl-L-alaninate(3-) + ATP + D-glutamate  (intracellular)
   Genes: SAR11G3_00757 or MetaCyc_GHAA_773_MONOMER
   KEGG R02783

6. UDP-N-acetylmuramate:L-alanine ligase (ADP-forming), EC 6.3.2.8
   H(+) + UDP-N-acetylmuramoyl-L-alaninate(3-) + ADP + phosphate <=> ATP + L-alanine zwitterion + UDP-N-acetyl-alpha-D-muramate  (intracellular)
   Genes: SAR11G3_00761 or MetaCyc_GHAA_777_MONOMER
   KEGG R03193

7. UDP-N-acetylmuramate:NADP+ oxidoreductase, EC 1.1.1.158
   H(+) + NADH(2-) + UDP-N-acetyl-3-O-(1-carboxylatovinyl)-alpha-D-glucosamine <=> UDP-N-acetyl-alpha-D-muramate + NAD(+)  (intracellular)
   Genes: SAR11G3_00762
   KEGG R03191

8. UDP-N-acetylmuramate:NADP+ oxidoreductase, EC 1.1.1.158
   H(+) + UDP-N-acetyl-3-O-(1-carboxylatovinyl)-alpha-D-glucosamine + NADPH <=> NADP(+) + UDP-N-acetyl-alpha-D-muramate  (intracellular)
   Genes: SAR11G3_00762 or MetaCyc_GHAA_778_MONOMER
   KEGG R03192

9. undecaprenyl-diphosphate phosphohydrolase, EC 3.6.1.27
   H2O + Undecaprenyl diphosphate <=> H(+) + ditrans,octacis-undecaprenyl phosphate + phosphate  (intracellular)
   Genes: SAR11G3_00601 or MetaCyc_GHAA_611_MONOMER
   KEGG R05627

10. UDPMurAc(oyl-L-Ala-D-gamma-Glu-L-Lys-D-Ala-D-Ala):undecaprenyl-phosphate phospho-N-acetylmuramoyl-pentapeptide-transferase, EC 2.7.8.13
   undecaprenyldiphosphonato-N-acetylmuramoyl-L-alanyl-D-gamma-glutamyl-L-lysyl-D-alanyl-D-alanine + UMP(2-) <=> UDP-N-acetyl-alpha-D-muramoyl-L-alanyl-gamma-D-glutamyl-L-lysyl-D-alanyl-D-alanine + ditrans,octacis-undecaprenyl phosphate  (intracellular)
   Genes: SAR11G3_00756
   KEGG R05629

11. UDP-N-acetylmuramoyl-L-alanyl-gamma-D-glutamyl-meso-2,6-diaminopimeloyl-D-alanyl-D-alanine:undecaprenyl-phosphate phospho-N-acetylmuramoyl-pentapeptide-transferase, EC 2.7.8.13
   UDP-N-acetylmuramoyl-L-alanyl-D-glutamyl-6-carboxy-L-lysyl-D-alanyl-D-alanine + ditrans,octacis-undecaprenyl phosphate <=> N-acetylmuramoyl-L-alanyl-D-glutamyl-meso-2,6-diaminopimelyl-D-alanyl-D-alanine-diphosphoundecaprenol + UMP(2-)  (intracellular)
   Genes: SAR11G3_00756 or MetaCyc_GHAA_772_MONOMER
   KEGG R05630

12. UDP-N-acetyl-D-glucosamine:undecaprenyl-diphospho-N-acetylmuramoyl-L-alanyl-gamma-D-glutamyl-meso-2,6-diaminopimeloyl-D-alanyl-D-alanine 4-beta-N-acetylglucosaminlytransferase, EC 2.4.1.227
   H(+) + N-acetylmuramoyl-L-alanyl-D-glutamyl-meso-2,6-diaminopimelyl-D-alanyl-D-alanine-diphosphoundecaprenyl-N-acetylglucosamine + UDP <=> N-acetylmuramoyl-L-alanyl-D-glutamyl-meso-2,6-diaminopimelyl-D-alanyl-D-alanine-diphosphoundecaprenol + UDP-N-acetyl-alpha-D-glucosamine(2-)  (intracellular)
   Genes: SAR11G3_00760 or MetaCyc_GHAA_776_MONOMER
   KEGG R05032, R06174

13. Phosphoenolpyruvate:UDP-N-acetyl-D-glucosamine 1-carboxyvinyl-transferase, EC 2.5.1.7
   UDP-N-acetyl-alpha-D-glucosamine(2-) + phosphoenolpyruvate <=> UDP-N-acetyl-3-O-(1-carboxylatovinyl)-alpha-D-glucosamine + phosphate  (intracellular)
   Genes: SAR11G3_00630 or MetaCyc_GHAA_642_MONOMER
   KEGG R00660

14. UDP-N-acetyl-D-glucosamine:N-acetyl-alpha-D-muramyl(oyl-L-Ala-gamma-D-Glu-L-Lys-D-Ala-D-Ala)-diphosphoundecaprenol 4-beta-N-acetylglucosaminlytransferase, EC 2.4.1.227
   H(+) + undecaprenyldiphosphonato-N-acetyl-(N-acetylglucosaminyl)muramoyl-L-alanyl-gamma-D-glutamyl-L-lysyl-D-alanyl-D-alanine + UDP <=> undecaprenyldiphosphonato-N-acetylmuramoyl-L-alanyl-D-gamma-glutamyl-L-lysyl-D-alanyl-D-alanine + UDP-N-acetyl-alpha-D-glucosamine(2-)  (intracellular)
   Genes: SAR11G3_00760 or MetaCyc_GHAA_776_MONOMER
   KEGG R05662, R06173

Subsystem: Peptidoglycan biosynthesis